One subsystem of Path2Models BMID000000141896, a genome-scale metabolic model of Deinococcus maricopensis (strain DSM 21211 / LMG 22137 / NRRL B-23946 / LB-34): 3 reactions and 3 genes.
The model assigns no subsystems; reactions are grouped by the KEGG pathway of their KEGG reaction, so a group may be only a fragment of its pathway. Arrows are two-way because the pipeline did not curate directions.

- 3-methyl-2-oxobutanoate + L-glutamate <-> L-valine zwitterion + 2-oxoglutarate in the intracellular. L-Valine:2-oxoglutarate aminotransferase (EC 2.6.1.42, 2.6.1.6), encoded by Deima_0375 or Deima_0460 or MetaCyc_GHZG_379_MONOMER.
- 2-oxoglutarate + L-isoleucine zwitterion <-> (S)-3-methyl-2-oxovalerate + L-glutamate in the intracellular. L-Isoleucine:2-oxoglutarate aminotransferase (EC 2.6.1.42, 2.6.1.67), encoded by Deima_0375 or Deima_0460 or MetaCyc_GHZG_379_MONOMER.
- 4-methyl-2-oxopentanoate + L-glutamate <-> L-leucine zwitterion + 2-oxoglutarate in the intracellular. L-Leucine:2-oxoglutarate aminotransferase (EC 2.6.1.42, 2.6.1.6, 2.6.1.67), encoded by Deima_0375 or Deima_0460 or MetaCyc_GHZG_379_MONOMER.

Subsystem: Glucosinolate biosynthesis